# Teichoic acid biosynthesis - Bacillus anthracis SVA11
KEGG pathway bans00552
Organism: Bacillus anthracis SVA11 (Prokaryotes > Bacteria > Bacilli > Bacillus)
Projected from a reference pathway through KEGG orthologs, so not all of it need apply to this organism.
Class: Metabolism > Glycan biosynthesis and metabolism

## Reactions
- di-trans,poly-cis-Undecaprenyl diphosphate => di-trans,poly-cis-Undecaprenyl phosphate. di-trans,poly-cis-Undecaprenyl diphosphate + H2O <=> di-trans,poly-cis-Undecaprenyl phosphate + Orthophosphate (R05627, EC 3.6.1.27). Catalysed by undecaprenyl-diphosphatase: BAPAT_0259, BAPAT_0660, BAPAT_1321, BAPAT_2597; undecaprenyl-diphosphatase: BAPAT_2398, BAPAT_pXO20063.
- D-Alanine + (DAG)1 (Glc)2 (GlcNAc)1 (Gro)2 (*)1 (P)2 => (Ala)1 (DAG)1 (Glc)2 (GlcNAc)1 (Gro)2 (*)1 (P)2. ATP + D-Alanine + G13185 <=> AMP + Diphosphate + G13186 (R12812, EC 6.1.1.13). Catalysed by D-alanine--poly(phosphoribitol) ligase subunit 1: BAPAT_1309; membrane protein involved in D-alanine export: BAPAT_1308; D-alanine transfer protein: BAPAT_1306, BAPAT_2735; D-alanine--poly(phosphoribitol) ligase subunit 2: BAPAT_1307.
- D-Alanine + (DAG)1 (Gal)2 (Glc)1 (Gro)2 (*)1 (P)2 => (Ala)1 (DAG)1 (Gal)2 (Glc)1 (Gro)2 (*)1 (P)2. ATP + D-Alanine + G13192 <=> AMP + Diphosphate + G13193 (R12904, EC 6.1.1.13). Catalysed by D-alanine--poly(phosphoribitol) ligase subunit 1: BAPAT_1309; membrane protein involved in D-alanine export: BAPAT_1308; D-alanine transfer protein: BAPAT_1306, BAPAT_2735; D-alanine--poly(phosphoribitol) ligase subunit 2: BAPAT_1307.
- UDP-N-acetyl-D-glucosamine + di-trans,poly-cis-Undecaprenyl phosphate => N-Acetyl-alpha-D-glucosaminyl-diphospho-ditrans,octacis-undecaprenol. UDP-N-acetyl-D-glucosamine + di-trans,poly-cis-Undecaprenyl phosphate <=> N-Acetyl-alpha-D-glucosaminyl-diphospho-ditrans,octacis-undecaprenol + UMP (R12859, EC 2.7.8.33). Catalysed by UDP-GlcNAc:undecaprenyl-phosphate/decaprenyl-phosphate GlcNAc-1-phosphate transferase: BAPAT_5212.
- N-Acetyl-alpha-D-glucosaminyl-diphospho-ditrans,octacis-undecaprenol + UDP-N-acetyl-D-mannosamine => N-Acetyl-beta-D-mannosaminyl-(1->4)-N-acetyl-alpha-D-glucosaminyl-diphospho-ditrans,octacis-undecaprenol. UDP-N-acetyl-D-mannosamine + N-Acetyl-alpha-D-glucosaminyl-diphospho-ditrans,octacis-undecaprenol <=> N-Acetyl-beta-D-mannosaminyl-(1->4)-N-acetyl-alpha-D-glucosaminyl-diphospho-ditrans,octacis-undecaprenol + UDP (R06129, EC 2.4.1.187). Catalysed by N-acetylglucosaminyldiphosphoundecaprenol N-acetyl-beta-D-mannosaminyltransferase: BAPAT_2756, BAPAT_5437.
- D-Alanine + alpha-Glycosylated WTA => (Ala)1 (Glc)1 (GlcNAc)1 (Gro)2 (ManNAc)1 (*)1 (P)2 (PP-Und)1. ATP + D-Alanine + alpha-Glycosylated WTA <=> AMP + Diphosphate + G13180 (R12863, EC 6.1.1.13). Catalysed by D-alanine--poly(phosphoribitol) ligase subunit 1: BAPAT_1309; membrane protein involved in D-alanine export: BAPAT_1308; D-alanine transfer protein: BAPAT_1306, BAPAT_2735; D-alanine--poly(phosphoribitol) ligase subunit 2: BAPAT_1307.
- D-Alanine + beta-Glycosylated WTA => (Ala)1 (Glc)1 (GlcNAc)1 (Gro)1 (ManNAc)1 (Rib-ol)2 (*)1 (P)3 (PP-Und)1. ATP + D-Alanine + beta-Glycosylated WTA <=> AMP + Diphosphate + G13171 (R12867, EC 6.1.1.13). Catalysed by D-alanine--poly(phosphoribitol) ligase subunit 1: BAPAT_1309; membrane protein involved in D-alanine export: BAPAT_1308; D-alanine transfer protein: BAPAT_1306, BAPAT_2735; D-alanine--poly(phosphoribitol) ligase subunit 2: BAPAT_1307.
- D-Alanine + alpha-O-GlcNAcylated WTA => (Ala)1 (GlcNAc)2 (Gro)2 (ManNAc)1 (Rib-ol)1 (*)1 (P)3 (PP-Und)1. ATP + D-Alanine + alpha-O-GlcNAcylated WTA <=> AMP + Diphosphate + G13175 (R12871, EC 6.1.1.13). Catalysed by D-alanine--poly(phosphoribitol) ligase subunit 1: BAPAT_1309; membrane protein involved in D-alanine export: BAPAT_1308; D-alanine transfer protein: BAPAT_1306, BAPAT_2735; D-alanine--poly(phosphoribitol) ligase subunit 2: BAPAT_1307.
- D-Alanine + beta-O-GlcNAcylated WTA => (Ala)1 (GlcNAc)2 (Gro)2 (ManNAc)1 (Rib-ol)1 (*)1 (P)3 (PP-Und)1. ATP + D-Alanine + beta-O-GlcNAcylated WTA <=> AMP + Diphosphate + G13177 (R12873, EC 6.1.1.13). Catalysed by D-alanine--poly(phosphoribitol) ligase subunit 1: BAPAT_1309; membrane protein involved in D-alanine export: BAPAT_1308; D-alanine transfer protein: BAPAT_1306, BAPAT_2735; D-alanine--poly(phosphoribitol) ligase subunit 2: BAPAT_1307.
- D-Alanine + (GlcNAc)2 (Gro)2 (ManNAc)1 (Rib-ol)1 (*)1 (P)3 (PP-Und)1 => (Ala)1 (GlcNAc)2 (Gro)2 (ManNAc)1 (Rib-ol)1 (*)1 (P)3 (PP-Und)1. ATP + D-Alanine + G13178 <=> AMP + Diphosphate + G13179 (R12875, EC 6.1.1.13). Catalysed by D-alanine--poly(phosphoribitol) ligase subunit 1: BAPAT_1309; membrane protein involved in D-alanine export: BAPAT_1308; D-alanine transfer protein: BAPAT_1306, BAPAT_2735; D-alanine--poly(phosphoribitol) ligase subunit 2: BAPAT_1307.
- UDP-D-glucose + 1,2-Diacyl-sn-glycerol => beta-Glc-DAG. UDP-D-glucose + 1,2-Diacyl-sn-glycerol <=> UDP + beta-Glc-DAG (R12898, EC 2.4.1.315). Catalysed by processive 1,2-diacylglycerol beta-glucosyltransferase: BAPAT_0487.
- UDP-D-glucose + beta-Glc-DAG => Glc2-DAG. UDP-D-glucose + beta-Glc-DAG <=> UDP + Glc2-DAG (R12899, EC 2.4.1.315). Catalysed by processive 1,2-diacylglycerol beta-glucosyltransferase: BAPAT_0487.
- Phosphatidylglycerol + Glc2-DAG => GroP-Glc2DAG. Phosphatidylglycerol + Glc2-DAG <=> 1,2-Diacyl-sn-glycerol + GroP-Glc2DAG (R12900, EC 2.7.8.20). Catalysed by lipoteichoic acid synthase: BAPAT_1354, BAPAT_2825, BAPAT_3731, BAPAT_5243.
- Phosphatidylglycerol + GroP-Glc2DAG => Polyglycerolphosphate lipoteichoic acid. n Phosphatidylglycerol + GroP-Glc2DAG <=> n 1,2-Diacyl-sn-glycerol + Polyglycerolphosphate lipoteichoic acid (R12901). Catalysed by lipoteichoic acid synthase: BAPAT_1354, BAPAT_2825, BAPAT_3731, BAPAT_5243.
- Phosphatidylglycerol + GroP-Gal-Glc-DAG => Polyglycerolphosphate lipoteichoic acid. n Phosphatidylglycerol + GroP-Gal-Glc-DAG <=> n 1,2-Diacyl-sn-glycerol + Polyglycerolphosphate lipoteichoic acid (R12813). Catalysed by lipoteichoic acid synthase: BAPAT_1354, BAPAT_2825, BAPAT_3731, BAPAT_5243.

## Other genes on the map
- BAPAT_0583: Transcriptional regulator, LytR family [K01005; EC 2.7.8.-]
- BAPAT_0754: Transcriptional regulator, LytR family [K01005; EC 2.7.8.-]
- BAPAT_1886: Transcriptional regulator, LytR family [K01005; EC 2.7.8.-]
- BAPAT_3490: Transcription antiterminator, LytR family [K01005; EC 2.7.8.-]
- BAPAT_5209: Transcriptional regulator, LytR family [K01005; EC 2.7.8.-]
- BAPAT_5278: Membrane-bound protein lytR [K01005; EC 2.7.8.-]
